AGORA 1.03 Clostridium symbiosum WAL-14163, a genome-scale metabolic model of Clostridium symbiosum WAL-14163: subsystems with one or two reactions

1. 6-phospho-3-hexuloisomerase
   D-arabino-6-Phospho-hex-3-ulose <=> D-Fructose 6-phosphate  (cytosol)
   Genes: 742740.3.peg.2931
Subsystem: Methane metabolism

1. 2-Aminoadipate 6-semialdehyde, EC 1.2.1.31, 1.4.1.18
   L-allysine => H2O + H+ + 1-piperideine-6-carboxylate  (cytosol)
Subsystem: Tropane, piperidine and pyridine alkaloid biosynthesis

1. Acylamide aminohydrolase
   Benzamide + H2O => benzoate + Ammonium  (cytosol)
   Genes: 742740.3.peg.3097
Subsystem: Aminobenzoate degradation

1. carbamate hydro-lyase
   Carbamate + 2 H+ <=> CO2 + Ammonium  (cytosol)
Subsystem: Nitrogen metabolism

1. Sulfite reductase (ferredoxin)
   3 Oxidized ferredoxin + 3 H2O + Hydrogen sulfide <=> 3 Reduced ferredoxin + 2 H+ + Sulfite  (cytosol)
   Genes: 742740.3.peg.4071
2. Thioredoxin reductase (EC 1.8.1.9)
   H+ + NADPH + Oxidized thioredoxin <=> NADP+ + Reduced thioredoxin  (cytosol)
   Genes: 742740.3.peg.1071 or 742740.3.peg.307 or 742740.3.peg.3785
Subsystem: Sulfur metabolism

1. Glucose-1-Phosphate Thymidylyltransferase, EC 2.7.7.24
   dTTP + D-Glucose 1-phosphate + H+ => dTDP-glucose(2-) + Diphosphate  (cytosol)
   Genes: 742740.3.peg.1849 or 742740.3.peg.3739
2. DTDPglucose 4, 6-Dehydratase, EC 4.2.1.46
   dTDP-glucose(2-) => dTDP-4-dehydro-6-deoxy-alpha-D-glucose(2-) + H2O  (cytosol)
   Genes: 742740.3.peg.1850 or 742740.3.peg.3740
Subsystem: Nucleotide sugar metabolism

1. glutamyl-tRNA reductase, EC 1.2.1.70
   L-Glutamyl-tRNA(Glu) + H+ + NADPH => L-Glutamate 1-semialdehyde + NADP+ + tRNA (Glu)  (cytosol)
2. Glutamyl-tRNA synthetase, EC 6.1.1, 6.1.1.17, 6.1.1.24
   ATP + L-glutamate(1-) + tRNA (Glu) => AMP + L-Glutamyl-tRNA(Glu) + Diphosphate  (cytosol)
   Genes: 742740.3.peg.899
Subsystem: tRNA Charging

1. Betaine reductase
   glycine betaine + 2 H+ + NADH + phosphate => Acetyl phosphate + H2O + NAD+ + trimethylamine  (cytosol)
2. Glycine reductase
   Glycine + 2 H+ + NADH + phosphate => Acetyl phosphate + H2O + NAD+ + Ammonium  (cytosol)
Subsystem: Stickland reaction

1. Carboxylic Acid Dissociation
   CO2 + H2O <=> H+ + Bicarbonate  (cytosol)
   Genes: 742740.3.peg.2448
Subsystem: Miscellaneous

1. Isopentenyl-Diphosphate D-Isomerase, EC 5.3.3.2
   Isopentenyl diphosphate <=> Dimethylallyl diphosphate  (cytosol)
   Genes: 742740.3.peg.618
Subsystem: Squalene and cholesterol synthesis

1. muconate cycloisomerase, EC 5.5.1.1
   cis,cis-Muconate + H+ <=> mucolactone  (cytosol)
   Genes: 742740.3.peg.829
Subsystem: Benzoate degradation

1. Spore photoproduct lyase (EC 4.1.99.-)
   2-Methylnaphthalene + Fumarate => Naphthyl-2-methyl-succinic acid  (cytosol)
   Genes: 742740.3.peg.2414
2. Acetyl-CoA:acetoacetyl-CoA transferase, alpha subunit (EC 2.8.3.8)
   Naphthyl-2-methyl-succinic acid + Succinyl-CoA <=> Naphthyl-2-methyl-succinyl-CoA + Succinate  (cytosol)
   Genes: 742740.3.peg.3762
Subsystem: Naphthalene degradation

1. Oxaloacetate Decarboxylase, EC 1.1.1.38, 1.1.1.40, 4.1.1.3
   H+ + Oxaloacetate => CO2 + pyruvate  (cytosol)
   Genes: (742740.3.peg.1966 and 742740.3.peg.1967) or 742740.3.peg.2843 or (742740.3.peg.3164 and 742740.3.peg.3165)
2. ATP:(R)-Glycerate 3-Phosphotransferase Ec:2.7.1.31
   ATP + D-glycerate => 3-Phospho-D-glycerate + ADP + H+  (cytosol)
   Genes: 742740.3.peg.4361
Subsystem: Unassigned

1. Inorganic Diphosphatase, EC 3.6.1.1
   H2O + Diphosphate => H+ + 2 phosphate  (cytosol)
   Genes: 742740.3.peg.4020
Subsystem: Oxidative phosphorylation

1. raffinose hydrolyzing enzyme, EC 3.2.1.26
   H2O + Raffinose => D-Fructose + Melibiose  (cytosol)
   Genes: 742740.3.peg.426
Subsystem: Plant polysaccharide degradation

1. RE3351C
   5-Hydroxyisourate + H2O <=> (R)-Allantoin + CO2  (cytosol)
2. Peptide-methionine thioredoxin-disulfide S-oxidoreductase
   H2O + Peptide-L-methionine + Oxidized thioredoxin <=> Peptide-L-methionine (R)-S-oxide + Reduced thioredoxin  (cytosol)
   Genes: 742740.3.peg.2323 or 742740.3.peg.4556
Subsystem: Others

1. Isochorismate pyruvate-lyase (salicylate-forming)
   Isochorismate => pyruvate + Salicylic acid, o-Hydroxybenzoic acid  (cytosol)
   Genes: 742740.3.peg.2414
Subsystem: Biosynthesis of siderophore group nonribosomal peptides

1. Selenophosphate Synthase, EC 2.7.9.3
   ATP + H2O + Selenide => AMP + phosphate + Selenophosphate  (cytosol)
   Genes: 742740.3.peg.315 and 742740.3.peg.316
Subsystem: Selenoamino acid metabolism

1. hydrogen peroxide reductase (thioredoxin), EC 1.11.1.15, 1.11.1.16
   Hydrogen peroxide + Reduced thioredoxin => 2 H2O + Oxidized thioredoxin  (cytosol)
   Genes: 742740.3.peg.1072 or 742740.3.peg.306 or 742740.3.peg.4340 or 742740.3.peg.447
Subsystem: ROS detoxification